# Biosynthesis of various plant secondary metabolites - Erwinia sp. Ejp617
KEGG pathway erj00999
Organism: Erwinia sp. Ejp617 (Prokaryotes > Bacteria > Enterobacteria > Erwinia)
Genes are placed on KEGG's reference pathway by orthology. The organism may not use every step.
Class: Metabolism > Biosynthesis of other secondary metabolites

Reactions
  L-Methionine => S-Adenosyl-L-methionine. Orthophosphate + Diphosphate + S-Adenosyl-L-methionine <=> ATP + L-Methionine + H2O (R00177, EC 2.5.1.6). Catalysed by S-adenosylmethionine synthetase: metK (EJP617_17610).
  cis-beta-D-Glucosyl-2-hydroxycinnamate => cis-2-Hydroxycinnamate. cis-beta-D-Glucosyl-2-hydroxycinnamate + H2O <=> cis-2-Hydroxycinnamate + D-Glucose (R04998, EC 3.2.1.21). Catalysed by beta-glucosidase: bglX (EJP617_23550).
  3-Dehydroshikimate => 3,5-Dehydroshikimate. 3-Dehydroshikimate + NADP+ <=> 3,5-Dehydroshikimate + NADPH + H+ (R12885, EC 1.1.1.25). Catalysed by shikimate dehydrogenase: aroE (EJP617_08280).
